A KEGG organism pathway
Organism: Methylorubrum extorquens CM4 (Prokaryotes > Bacteria > Alphaproteobacteria > Methylorubrum)
Genes are placed on KEGG's reference pathway by orthology. The organism may not use every step.

## Reactions
  Succinate + Quinone => Fumarate + Hydroquinone. Quinone + Succinate <=> Hydroquinone + Fumarate (R02164, EC 1.3.5.1). Catalysed by succinate dehydrogenase flavoprotein subunit: Mchl_3894; succinate dehydrogenase iron-sulfur subunit: Mchl_3896; succinate dehydrogenase cytochrome b subunit: Mchl_3892; succinate dehydrogenase membrane anchor subunit: Mchl_3893.
  Ubiquinone + NADH + H+ => Ubiquinol + NAD+. Ubiquinone + NADH + H+ + 4 H+ <=> Ubiquinol + NAD+ + 4 H+ (R11945, EC 7.1.1.2). Catalysed by NADH-quinone oxidoreductase subunit A: Mchl_1214; NADH-quinone oxidoreductase subunit B: Mchl_1213; NADH-quinone oxidoreductase subunit C: Mchl_1212; NADH-quinone oxidoreductase subunit D: Mchl_1211; NADH-quinone oxidoreductase subunit E: Mchl_1210; NADH-quinone oxidoreductase subunit F: Mchl_1209; NADH-quinone oxidoreductase subunit G: Mchl_1208; NADH-quinone oxidoreductase subunit H: Mchl_1207; NADH-quinone oxidoreductase subunit I: Mchl_1206; NADH-quinone oxidoreductase subunit J: Mchl_1205; NADH-quinone oxidoreductase subunit K: Mchl_1204; NADH-quinone oxidoreductase subunit L: Mchl_1203; NADH-quinone oxidoreductase subunit M: Mchl_1202; NADH-quinone oxidoreductase subunit N: Mchl_1201.

## Other genes on the map
  Mchl_0166: cytochrome c oxidase, subunit II [K02275; EC 7.1.1.9]
  Mchl_0167: cytochrome c oxidase, subunit I [K02274; EC 7.1.1.9]
  Mchl_0168: cytochrome c oxidase subunit III [K02276; EC 7.1.1.9]
  Mchl_0169: caa(3)-type oxidase, subunit IV [K02277; EC 7.1.1.9]
  Mchl_0386: cytochrome c class I [K08738]
  Mchl_0522: Inorganic pyrophosphatase [K01507; EC 3.6.1.1]
  Mchl_0713: cytochrome d ubiquinol oxidase, subunit II [K00426; EC 7.1.1.7]
  Mchl_0885: cytochrome c class I [K08738]
  Mchl_1297: protein of unknown function DUF344 [K22468; EC 2.7.4.34]
  Mchl_1556: cytochrome c class I [K08738]
  Mchl_1560: cytochrome bd ubiquinol oxidase subunit I [K00425; EC 7.1.1.7]
  Mchl_1561: cytochrome d ubiquinol oxidase, subunit II [K00426; EC 7.1.1.7]
  Mchl_1562: cyd operon protein YbgT [K00424; EC 7.1.1.7]
  Mchl_1742: ATP synthase F1, epsilon subunit [K02114]
  Mchl_1744: ATP synthase F1, beta subunit [K02112; EC 7.1.2.2, 7.2.2.1]
  Mchl_1745: ATP synthase F1, gamma subunit [K02115]
  Mchl_1746: ATP synthase F1, alpha subunit [K02111; EC 7.1.2.2, 7.2.2.1]
  Mchl_1747: ATP synthase F1, delta subunit [K02113]
  Mchl_1888: cytochrome oxidase assembly [K02259; EC 1.17.99.9]
  Mchl_2253: cytochrome bd ubiquinol oxidase subunit I [K00425; EC 7.1.1.7]
  Mchl_2341: Polyphosphate kinase [K00937; EC 2.7.4.1]
  Mchl_2350: Inorganic diphosphatase [K01507; EC 3.6.1.1]
  Mchl_2765: ubiquinol-cytochrome c reductase, iron-sulfur subunit [K00411; EC 7.1.1.8]
  Mchl_2766: Cytochrome b/b6 domain [K00410, K00412]
  Mchl_2767: cytochrome c1 [K00413]
  Mchl_2866: FAD-dependent pyridine nucleotide-disulphide oxidoreductase [K03885; EC 1.6.5.9]
  Mchl_3070: WD-40 repeat protein [K08738]
  Mchl_3496: H+transporting two-sector ATPase B/B' subunit [K02109]
  Mchl_3497: H+transporting two-sector ATPase B/B' subunit [K02109]
  Mchl_3498: H+transporting two-sector ATPase C subunit [K02110]
  Mchl_3499: ATP synthase F0, A subunit [K02108]
  Mchl_3582: cytochrome c oxidase subunit III [K02276; EC 7.1.1.9]
  Mchl_3583: cytochrome c oxidase assembly protein CtaG/Cox11 [K02258]
  Mchl_3585: protoheme IX farnesyltransferase [K02257; EC 2.5.1.141]
  Mchl_3586: cytochrome c oxidase, subunit I [K02274; EC 7.1.1.9]
  Mchl_3587: cytochrome c oxidase, subunit II [K02275; EC 7.1.1.9]
  Mchl_4100: protein of unknown function DUF344 [K22468; EC 2.7.4.34]
  Mchl_4142: cytochrome d ubiquinol oxidase, subunit II [K00426; EC 7.1.1.7]
  Mchl_4143: cytochrome bd ubiquinol oxidase subunit I [K00425; EC 7.1.1.7]
  Mchl_4703: cytochrome o ubiquinol oxidase subunit IV [K02300]
  Mchl_4704: cytochrome o ubiquinol oxidase, subunit III [K02299]
  Mchl_4705: cytochrome o ubiquinol oxidase, subunit I [K02298; EC 7.1.1.3]
  Mchl_4706: ubiquinol oxidase, subunit II [K02297; EC 7.1.1.3]

## Compounds on the reference map, across all species
H2O; ATP; NAD+; NADH; Oxygen; ADP; Orthophosphate; Diphosphate; Succinate; H+; Fumarate; Triphosphate

Name of this pathway: Oxidative phosphorylation - Methylorubrum extorquens CM4
KEGG pathway mch00190
Class: Metabolism > Energy metabolism

## Modules complete in this genome
  Cytochrome bd ubiquinol oxidase (M00153)
  NADH:quinone oxidoreductase, prokaryotes (M00144)
  Succinate dehydrogenase, prokaryotes (M00149)
  Cytochrome bc1 complex respiratory unit (M00151)
  Cytochrome c oxidase, prokaryotes (M00155)
  Cytochrome o ubiquinol oxidase (M00417)
  F-type ATPase, prokaryotes and chloroplasts (M00157)
